One subsystem of 47715.1833 (emmamglass/ProbioticsAndWomensHealth), a genome-scale metabolic model of Lacticaseibacillus rhamnosus: 8 reactions and 26 genes.
The model file names no subsystems; reactions are grouped by the subsystem or pathway that their identifiers have in BiGG, VMH, KEGG or MetaCyc, so a group may be only a fragment of its pathway.
Gene identifiers with a prefix, such as mauu:NCTC10437_03774, appear to be sequence matches in KEGG and can belong to other species.

1. Hydrogen selenide:NADP+ oxidoreductase, EC 1.8.1.-, 1.8.1.9
   Selenite + 3 NADPH + 4 H+ <=> Selenide + 3 H2O + 3 NADP  (cytosol)
   Genes: mauu:NCTC10437_03774 or bif:N288_17170 or asoc:CB4_03538 or lro:LOCK900_0879 or sphz:E3D81_00260 or mare:EJ994_15765 or elm:ELI_0642 or myv:G155_13275

2. Selenide,Water Dikinase, EC 2.7.9.3
   H2O + ATP + Selenide <=> Phosphate + AMP + H+ + Selenophosphate  (cytosol)
   Genes: halc:EY643_18935 or let:O77CONTIG1_03744

3. Selenocysteine synthase, EC 2.9.1.1
   Selenophosphate + L-Seryl-tRNA(Sec) <=> Phosphate + L-Selenocysteinyl-tRNA(Sec) + 2 H+  (cytosol)
   Genes: lro:LOCK900_2709

4. methaneselenol:NADP+ oxidoreductase, EC 1.8.1.9
   Methylselenic acid + 2 NADPH + 3 H+ <=> 2 H2O + 2 NADP + Methaneselenol  (cytosol)
   Genes: mauu:NCTC10437_03774 or bif:N288_17170 or asoc:CB4_03538 or lro:LOCK900_0879 or sphz:E3D81_00260 or mare:EJ994_15765 or elm:ELI_0642 or myv:G155_13275

5. Selenomethionine methanethiol-lyase (deaminating), EC 4.4.1.1, 4.4.1.11
   Selenomethionine + H2O <=> Methaneselenol + NH3 + 2-Oxobutyrate  (cytosol)
   Genes: ppun:PP4_08180

6. Selenocystathionine L-homocysteine-lyase (deaminating), EC 4.4.1.8
   Selenocystathionine + H2O <=> Selenohomocysteine + NH3 + Pyruvate  (cytosol)
   Genes: lro:LOCK900_0330 or lro:LOCK900_0437 or lro:LOCK900_0820 or lro:LOCK900_0526

7. 5-methyltetrahydropteroyltri-L-glutamate:L-selenohomocysteine Se-methyltransferase, EC 2.1.1.13, 2.1.1.14
   5-Methyltetrahydropteroyltri-L-glutamate + Selenohomocysteine <=> Tetrahydropteroyltri-L-glutamate + Selenomethionine  (cytosol)
   Genes: lro:LOCK900_0693 or daa:AKL17_2636 or lro:LOCK900_0543 or lrc:LOCK908_0742

8. ATP:selenate adenylyltransferase, EC 2.7.7.4
   Selenate + ATP <=> PPi + Adenylylselenate  (cytosol)
   Genes: fer:FNB15_04195 or rhz:RHPLAN_51790 or aoy:EOV40_005375 or aar:Acear_1950 or nio:NITINOP_1277 or aol:S58_11700

Genes: lro:LOCK900_2709, ppun:PP4_08180, mauu:NCTC10437_03774, bif:N288_17170, asoc:CB4_03538, lro:LOCK900_0879, sphz:E3D81_00260, mare:EJ994_15765, elm:ELI_0642, myv:G155_13275, lro:LOCK900_0330, lro:LOCK900_0437, lro:LOCK900_0820, lro:LOCK900_0526, lro:LOCK900_0693, daa:AKL17_2636, lro:LOCK900_0543, lrc:LOCK908_0742, fer:FNB15_04195, rhz:RHPLAN_51790, aoy:EOV40_005375, aar:Acear_1950, nio:NITINOP_1277, aol:S58_11700, halc:EY643_18935, let:O77CONTIG1_03744

Subsystem: Selenocompound metabolism